One subsystem of Eubacterium_ramulus_ATCC_29099_SEED_model (Waschina/gapseqEval), a genome-scale metabolic model of Eubacterium ramulus ATCC 29099: 10 reactions and 11 genes.
The model file names no subsystems; reactions are grouped by the subsystem or pathway that their identifiers have in BiGG, VMH, KEGG or MetaCyc, so a group may be only a fragment of its pathway.

- Pyruvate + D-methylmalonyl-CoA <=> Oxaloacetate + Propionyl-CoA in the cytosol_0. (S)-2-Methyl-3-oxopropanoyl-CoA:pyruvate carboxyltransferase (EC 2.1.3.1), encoded by fig|1256908.6.peg.2127.
- Pyruvate + Malonyl-CoA <=> Acetyl-CoA + Oxaloacetate in the cytosol_0. Malonyl CoA pyruvate carboxytransferase (EC 2.1.3.1), encoded by fig|1256908.6.peg.2127.
- CoA + 2-Oxobutyrate <=> Formate + Propionyl-CoA in the cytosol_0. propanoyl CoA formate C propanoyltransferase (EC 2.3.1.-, 2.3.1.54), encoded by fig|1256908.6.peg.573.
- Phosphate + Propionyl-CoA <=> CoA + Propionyl phosphate in the cytosol_0. propanoyl CoA phosphate propanoyltransferase (EC 2.3.1.-, 2.3.1.222, 2.3.1.8), encoded by fig|1256908.6.peg.1052.
- ATP + Propionate <=> ADP + Propionyl phosphate in the cytosol_0. ATP propanoate phosphotransferase (EC 2.7.2.1, 2.7.2.15), encoded by fig|1256908.6.peg.235.
- H+ + D-methylmalonyl-CoA => CO2 + Propionyl-CoA in the cytosol_0. S methylmalonyl CoA carboxy lyase propanoyl CoA forming (EC 4.1.1.41, 4.1.1.94, 7.2.4.3), encoded by fig|1256908.6.peg.2139 or fig|1256908.6.peg.2142.
- NADP + CoA + 3-Oxopropanoate <=> NADPH + H+ + Malonyl-CoA in the cytosol_0. 3 oxopropanoate NADP plus oxidoreductase CoA malonylating (EC 1.2.1.-, 1.2.1.18, 1.2.1.75), encoded by fig|1256908.6.peg.2491.
- Glycerone-phosphate => Phosphate + 2-Oxopropanal in the cytosol_0. glycerone phosphate phosphate lyase methylglyoxal forming (EC 4.2.3.3), encoded by fig|1256908.6.peg.2856.
- NAD + 1,2-Propanediol <=> NADH + H+ + L-Lactaldehyde in the cytosol_0. Propane-1,2-diol:NAD+ oxidoreductase (EC 1.1.1.77), encoded by fig|1256908.6.peg.2326 or fig|1256908.6.peg.2326.
- NAD + 2-Hydroxybutyrate <=> NADH + H+ + 2-Oxobutyrate in the cytosol_0. 2-Hydroxybutyrate:NAD+ oxidoreductase (EC 1.1.1.27), encoded by fig|1256908.6.peg.2934 or fig|1256908.6.peg.2653.

Genes: fig|1256908.6.peg.2127, fig|1256908.6.peg.2139, fig|1256908.6.peg.2142, fig|1256908.6.peg.573, fig|1256908.6.peg.2491, fig|1256908.6.peg.2856, fig|1256908.6.peg.1052, fig|1256908.6.peg.2326, fig|1256908.6.peg.235, fig|1256908.6.peg.2934, fig|1256908.6.peg.2653

Subsystem: Propanoate metabolism